# 2-Oxocarboxylic acid metabolism - Escherichia coli O145:H28 RM13516 (EHEC)
KEGG pathway ecoh01210
Organism: Escherichia coli O145:H28 RM13516 (EHEC) (Prokaryotes > Bacteria > Enterobacteria > Escherichia)
Projected from a reference pathway through KEGG orthologs, so not all of it need apply to this organism.
Class: Pathway map

2-Oxocarboxylic acids, also called 2-oxo acids and alpha-keto acids, are the most elementary set of metabolites that includes pyruvate (2-oxopropanoate), 2-oxobutanoate, oxaloacetate (2-oxosuccinate) and 2-oxoglutarate. This diagram illustrates the architecture of chain extension and modification reaction modules for 2-oxocarboxylic acids. The chain extension module RM001 is a tricarboxylic pathway where acetyl-CoA derived carbon is used to extend the chain length by one. The chain modification modules RM002 (including RM032) and RM033, together with a reductive amination step (RC00006 or RC00036), generate basic and branched-chain amino acids, respectively. The modification module RM030 is used in the biosynthesis of glucosinolates, a class of plant secondary metabolites, for conversion to oxime followed by addition of thio-glucose moiety. Furthermore, the chain extension from 2-oxoadipate to 2-oxosuberate is followed by coenzyme B biosynthesis in methonogenic archaea.

## Valine/isoleucine biosynthesis, pyruvate => valine / 2-oxobutanoate => isoleucine (module M00019, complete in this genome)
1) Pyruvate => (S)-2-Acetolactate. (S)-2-Acetolactate + CO2 <=> 2 Pyruvate (R00226, EC 2.2.1.6). Catalysed by acetolactate synthase I/II/III large subunit: ilvI (ECRM13516_0083), ilvB (ECRM13516_4524), ilvG (ECRM13516_4613); acetolactate synthase I/III small subunit: ilvH (ECRM13516_0084), ilvN (ECRM13516_4523); acetolactate synthase II small subunit: ilvM (ECRM13516_4614).
2) (S)-2-Acetolactate <=> 3-Hydroxy-3-methyl-2-oxobutanoic acid (R05071, EC 1.1.1.86). Catalysed by ketol-acid reductoisomerase: ilvC (ECRM13516_4619).
3) 3-Hydroxy-3-methyl-2-oxobutanoic acid => (R)-2,3-Dihydroxy-3-methylbutanoate. (R)-2,3-Dihydroxy-3-methylbutanoate + NADP+ <=> 3-Hydroxy-3-methyl-2-oxobutanoic acid + NADPH + H+ (R04440, EC 1.1.1.86). Catalysed by ketol-acid reductoisomerase: ilvC.
- Alternative to steps 2-3: (S)-2-Acetolactate => (R)-2,3-Dihydroxy-3-methylbutanoate. (R)-2,3-Dihydroxy-3-methylbutanoate + NADP+ <=> (S)-2-Acetolactate + NADPH + H+ (R04439, EC 1.1.1.86). Catalysed by ketol-acid reductoisomerase: ilvC.
4) (R)-2,3-Dihydroxy-3-methylbutanoate => 3-Methyl-2-oxobutanoic acid. (R)-2,3-Dihydroxy-3-methylbutanoate <=> 3-Methyl-2-oxobutanoic acid + H2O (R04441, EC 4.2.1.9). Catalysed by dihydroxy-acid dehydratase: ilvD (ECRM13516_4616).
5) 3-Methyl-2-oxobutanoic acid <=> L-Valine. L-Valine + 2-Oxoglutarate <=> 3-Methyl-2-oxobutanoic acid + L-Glutamate (R01214, EC 2.6.1.42). Catalysed by branched-chain amino acid aminotransferase: ilvE (ECRM13516_4615).
6) New starting compound: 2-Oxobutanoate => (S)-2-Aceto-2-hydroxybutanoate. Pyruvate + 2-Oxobutanoate <=> (S)-2-Aceto-2-hydroxybutanoate + CO2 (R08648, EC 2.2.1.6). Catalysed by acetolactate synthase I/II/III large subunit: ilvI, ilvB, ilvG; acetolactate synthase I/III small subunit: ilvH, ilvN; acetolactate synthase II small subunit: ilvM.
7) (S)-2-Aceto-2-hydroxybutanoate <=> (R)-3-Hydroxy-3-methyl-2-oxopentanoate (R05069, EC 1.1.1.86). Catalysed by ketol-acid reductoisomerase: ilvC.
8) (R)-3-Hydroxy-3-methyl-2-oxopentanoate => (R)-2,3-Dihydroxy-3-methylpentanoate. (R)-2,3-Dihydroxy-3-methylpentanoate + NADP+ <=> (R)-3-Hydroxy-3-methyl-2-oxopentanoate + NADPH + H+ (R05068, EC 1.1.1.86). Catalysed by ketol-acid reductoisomerase: ilvC.
9) (R)-2,3-Dihydroxy-3-methylpentanoate => (S)-3-Methyl-2-oxopentanoic acid. (R)-2,3-Dihydroxy-3-methylpentanoate <=> (S)-3-Methyl-2-oxopentanoic acid + H2O (R05070, EC 4.2.1.9). Catalysed by dihydroxy-acid dehydratase: ilvD.
10) (S)-3-Methyl-2-oxopentanoic acid <=> L-Isoleucine. L-Isoleucine + 2-Oxoglutarate <=> (S)-3-Methyl-2-oxopentanoic acid + L-Glutamate (R02199, EC 2.6.1.42). Catalysed by branched-chain amino acid aminotransferase: ilvE.

## Citrate cycle, first carbon oxidation, oxaloacetate => 2-oxoglutarate (module M00010, complete in this genome)
1) Oxaloacetate + Acetyl-CoA => Citrate. Citrate + CoA <=> Acetyl-CoA + H2O + Oxaloacetate (R00351, EC 2.3.3.1, 2.3.3.5). Catalysed by citrate synthase: gltA (ECRM13516_0678); 2-methylcitrate synthase: prpC (ECRM13516_0310).
2) Citrate => Isocitrate. Citrate <=> cis-Aconitate + H2O (R01325, EC 4.2.1.3). Catalysed by aconitate hydratase: ybhJ (ECRM13516_0743), acnA (ECRM13516_1662); aconitate hydratase 2 / 2-methylisocitrate dehydratase: acnB (ECRM13516_0123). Then: Isocitrate <=> cis-Aconitate + H2O (R01900, EC 4.2.1.3). Catalysed by aconitate hydratase: ybhJ, acnA; aconitate hydratase 2 / 2-methylisocitrate dehydratase: acnB. Alternatively: Citrate <=> Isocitrate (R01324, EC 4.2.1.3). Catalysed by aconitate hydratase: ybhJ, acnA; aconitate hydratase 2 / 2-methylisocitrate dehydratase: acnB.
3) Isocitrate => 2-Oxoglutarate. Isocitrate + NADP+ <=> Oxalosuccinate + NADPH + H+ (R01899, EC 1.1.1.42). Catalysed by isocitrate dehydrogenase: icdA (ECRM13516_1466). Then: Oxalosuccinate <=> 2-Oxoglutarate + CO2 (R00268, EC 1.1.1.42). Catalysed by isocitrate dehydrogenase: icdA. Alternatively: Isocitrate + NADP+ <=> 2-Oxoglutarate + CO2 + NADPH + H+ (R00267, EC 1.1.1.42). Catalysed by isocitrate dehydrogenase: icdA.

## Ornithine biosynthesis, glutamate => ornithine (module M00028, complete in this genome)
1) L-Glutamate => N-Acetyl-L-glutamate. Acetyl-CoA + L-Glutamate <=> CoA + N-Acetyl-L-glutamate (R00259, EC 2.3.1.1). Catalysed by amino-acid N-acetyltransferase: argA (ECRM13516_3545).
2) N-Acetyl-L-glutamate => N-Acetyl-L-glutamate 5-phosphate. ATP + N-Acetyl-L-glutamate <=> ADP + N-Acetyl-L-glutamate 5-phosphate (R02649, EC 2.7.2.8). Catalysed by acetylglutamate kinase: argB (ECRM13516_4813).
3) N-Acetyl-L-glutamate 5-phosphate => N-Acetyl-L-glutamate 5-semialdehyde. N-Acetyl-L-glutamate 5-semialdehyde + Orthophosphate + NADP+ <=> N-Acetyl-L-glutamate 5-phosphate + NADPH + H+ (R03443, EC 1.2.1.38). Catalysed by N-acetyl-gamma-glutamyl-phosphate reductase: argC (ECRM13516_4812).
4) N-Acetyl-L-glutamate 5-semialdehyde => N-Acetylornithine. N-Acetylornithine + 2-Oxoglutarate <=> N-Acetyl-L-glutamate 5-semialdehyde + L-Glutamate (R02283, EC 2.6.1.11). Catalysed by acetylornithine/N-succinyldiaminopimelate aminotransferase: argD_2 (ECRM13516_4103).
5) N-Acetylornithine => L-Ornithine. N-Acetylornithine + H2O <=> Acetate + L-Ornithine (R00669, EC 3.5.1.16). Catalysed by acetylornithine deacetylase: argE (ECRM13516_4811).

## Leucine biosynthesis, 2-oxoisovalerate => 2-oxoisocaproate (module M00432, complete in this genome)
1) 3-Methyl-2-oxobutanoic acid + Acetyl-CoA => alpha-Isopropylmalate. alpha-Isopropylmalate + CoA <=> Acetyl-CoA + 3-Methyl-2-oxobutanoic acid + H2O (R01213, EC 2.3.3.13). Catalysed by 2-isopropylmalate synthase: leuA (ECRM13516_0079).
2) alpha-Isopropylmalate => (2R,3S)-3-Isopropylmalate. alpha-Isopropylmalate <=> 2-Isopropylmaleate + H2O (R03968, EC 4.2.1.33). Catalysed by 3-isopropylmalate/(R)-2-methylmalate dehydratase large subunit: leuC (ECRM13516_0077); 3-isopropylmalate/(R)-2-methylmalate dehydratase small subunit: leuD (ECRM13516_0076). Then: (2R,3S)-3-Isopropylmalate <=> 2-Isopropylmaleate + H2O (R04001, EC 4.2.1.33). Catalysed by 3-isopropylmalate/(R)-2-methylmalate dehydratase large subunit: leuC; 3-isopropylmalate/(R)-2-methylmalate dehydratase small subunit: leuD.
3) (2R,3S)-3-Isopropylmalate => 4-Methyl-2-oxopentanoate. (2R,3S)-3-Isopropylmalate + NAD+ <=> (2S)-2-Isopropyl-3-oxosuccinate + NADH + H+ (R04426, EC 1.1.1.85). Catalysed by 3-isopropylmalate dehydrogenase: leuB (ECRM13516_0078). Then: 4-Methyl-2-oxopentanoate + CO2 <=> (2S)-2-Isopropyl-3-oxosuccinate (R01652). Non-enzymatic.

## Pyruvate oxidation, pyruvate => acetyl-CoA (module M00307, complete in this genome)
1) Pyruvate + Thiamin diphosphate => 2-(alpha-Hydroxyethyl)thiamine diphosphate. Pyruvate + Thiamin diphosphate <=> 2-(alpha-Hydroxyethyl)thiamine diphosphate + CO2 (R00014, EC 1.2.4.1, 2.2.1.6). Catalysed by pyruvate dehydrogenase E1 component: aceE (ECRM13516_0119); acetolactate synthase I/II/III large subunit: ilvI, ilvB, ilvG; acetolactate synthase I/III small subunit: ilvH, ilvN; acetolactate synthase II small subunit: ilvM.
2) 2-(alpha-Hydroxyethyl)thiamine diphosphate + Enzyme N6-(lipoyl)lysine <=> [Dihydrolipoyllysine-residue acetyltransferase] S-acetyldihydrolipoyllysine + Thiamin diphosphate (R03270, EC 1.2.4.1). Catalysed by pyruvate dehydrogenase E1 component: aceE.
3) [Dihydrolipoyllysine-residue acetyltransferase] S-acetyldihydrolipoyllysine => Acetyl-CoA + Enzyme N6-(dihydrolipoyl)lysine. Acetyl-CoA + Enzyme N6-(dihydrolipoyl)lysine <=> CoA + [Dihydrolipoyllysine-residue acetyltransferase] S-acetyldihydrolipoyllysine (R02569, EC 2.3.1.12). Catalysed by pyruvate dehydrogenase E2 component (dihydrolipoyllysine-residue acetyltransferase): aceF (ECRM13516_0120).
- Alternative to steps 1-3: Pyruvate => Acetyl-CoA. Pyruvate + CoA + NAD+ <=> Acetyl-CoA + CO2 + NADH + H+ (R00209, EC 1.2.1.104). Catalysed by pyruvate dehydrogenase E1 component: aceE; dihydrolipoyl dehydrogenase: lpdA (ECRM13516_0121); pyruvate dehydrogenase E2 component (dihydrolipoyllysine-residue acetyltransferase): aceF. Alternatively: 2 Reduced ferredoxin + Acetyl-CoA + CO2 + 2 H+ <=> 2 Oxidized ferredoxin + Pyruvate + CoA (R01196, EC 1.2.7.1). Catalysed by pyruvate-ferredoxin/flavodoxin oxidoreductase: ydbK (ECRM13516_1742). Alternatively: Pyruvate + CoA + Oxidized flavodoxin <=> Acetyl-CoA + CO2 + Reduced flavodoxin (R10866, EC 1.2.8.1). Catalysed by pyruvate-ferredoxin/flavodoxin oxidoreductase: ydbK.
4) Enzyme N6-(dihydrolipoyl)lysine => Enzyme N6-(lipoyl)lysine. Enzyme N6-(dihydrolipoyl)lysine + NAD+ <=> Enzyme N6-(lipoyl)lysine + NADH + H+ (R07618, EC 1.8.1.4). Catalysed by dihydrolipoyl dehydrogenase: lpdA.

## Isoleucine biosynthesis, pyruvate => 2-oxobutanoate (module M00535, partly present)
1) Pyruvate => (R)-2-Methylmalate. Reaction R07399. No gene is listed for this step.
2) (R)-2-Methylmalate => 2-Methylmaleate. (R)-2-Methylmalate <=> 2-Methylmaleate + H2O (R03896, EC 4.2.1.35). Catalysed by 3-isopropylmalate/(R)-2-methylmalate dehydratase large subunit: leuC; 3-isopropylmalate/(R)-2-methylmalate dehydratase small subunit: leuD.
3) 2-Methylmaleate => D-erythro-3-Methylmalate. 2-Methylmaleate + H2O <=> D-erythro-3-Methylmalate (R03898, EC 4.2.1.35). Catalysed by 3-isopropylmalate/(R)-2-methylmalate dehydratase large subunit: leuC; 3-isopropylmalate/(R)-2-methylmalate dehydratase small subunit: leuD.
4) D-erythro-3-Methylmalate => 2-Oxobutanoate. 2-Oxobutanoate + CO2 + NADH + H+ <=> D-erythro-3-Methylmalate + NAD+ (R00994, EC 1.1.1.85). Catalysed by 3-isopropylmalate dehydrogenase: leuB.

## Further reactions
- L-Aspartate => 4-Phospho-L-aspartate. ATP + L-Aspartate <=> ADP + 4-Phospho-L-aspartate (R00480, EC 2.7.2.4). Catalysed by aspartate kinase: lysC (ECRM13516_4894).
- 4-Phospho-L-aspartate => L-Aspartate 4-semialdehyde. L-Aspartate 4-semialdehyde + Orthophosphate + NADP+ <=> 4-Phospho-L-aspartate + NADPH + H+ (R02291, EC 1.2.1.11). Catalysed by aspartate-semialdehyde dehydrogenase: asd (ECRM13516_4182).
- 2-Oxoglutarate <=> L-Glutamate. L-Alanine + 2-Oxoglutarate <=> Pyruvate + L-Glutamate (R00258, EC 2.6.1.2). Catalysed by alanine-synthesizing transaminase: ECRM13516_2990.
- Links 2-Oxoglutarate + L-Phenylalanine and L-Glutamate + Phenylpyruvate. L-Phenylalanine + 2-Oxoglutarate <=> Phenylpyruvate + L-Glutamate (R00694, EC 2.6.1.1). Catalysed by aspartate aminotransferase: aspC (ECRM13516_0968).
- Links 2-Oxoglutarate + L-Tyrosine and L-Glutamate + 3-(4-Hydroxyphenyl)pyruvate. L-Tyrosine + 2-Oxoglutarate <=> 3-(4-Hydroxyphenyl)pyruvate + L-Glutamate (R00734, EC 2.6.1.1). Catalysed by aspartate aminotransferase: aspC.
- 2-Oxoglutarate => Succinyl-CoA. 2-Oxoglutarate + CoA + NAD+ <=> Succinyl-CoA + CO2 + NADH + H+ (R08549, EC 1.2.1.105). Catalysed by 2-oxoglutarate dehydrogenase E1 component: sucA (ECRM13516_0686); dihydrolipoyl dehydrogenase: lpdA; 2-oxoglutarate dehydrogenase E2 component (dihydrolipoamide succinyltransferase): sucB (ECRM13516_0687).
- 2-Oxoadipate => Glutaryl-CoA. 2-Oxoadipate + CoA + NAD+ <=> Glutaryl-CoA + CO2 + NADH + H+ (R01933, EC 1.2.1.-). Catalysed by dihydrolipoyl dehydrogenase: lpdA; 2-oxoglutarate dehydrogenase E2 component (dihydrolipoamide succinyltransferase): sucB.
- 3-Methyl-2-oxobutanoic acid => 2-Methylpropanoyl-CoA. 3-Methyl-2-oxobutanoic acid + CoA + NAD+ <=> 2-Methylpropanoyl-CoA + CO2 + NADH + H+ (R01210, EC 1.2.1.25). Catalysed by dihydrolipoyl dehydrogenase: lpdA.
- 2-Oxobutanoate <=> (S)-2-Aminobutanoate. (S)-2-Aminobutanoate + 2-Oxoglutarate <=> 2-Oxobutanoate + L-Glutamate (R10991, EC 2.6.1.42). Catalysed by branched-chain amino acid aminotransferase: ilvE.
- (S)-3-Methyl-2-oxopentanoic acid => (S)-2-Methylbutanoyl-CoA. (S)-3-Methyl-2-oxopentanoic acid + CoA + NAD+ <=> (S)-2-Methylbutanoyl-CoA + CO2 + NADH + H+ (R03171, EC 1.2.1.25). Catalysed by dihydrolipoyl dehydrogenase: lpdA.
- Oxaloacetate <=> L-Aspartate. L-Aspartate + 2-Oxoglutarate <=> Oxaloacetate + L-Glutamate (R00355, EC 2.6.1.1). Catalysed by aspartate aminotransferase: aspC.
- alpha-Isopropylmalate => (2R,3S)-3-Isopropylmalate. (2R,3S)-3-Isopropylmalate <=> alpha-Isopropylmalate (R10170, EC 4.2.1.33). Catalysed by 3-isopropylmalate/(R)-2-methylmalate dehydratase large subunit: leuC; 3-isopropylmalate/(R)-2-methylmalate dehydratase small subunit: leuD.
- (2R,3S)-3-Isopropylmalate => 4-Methyl-2-oxopentanoate. (2R,3S)-3-Isopropylmalate + NAD+ <=> 4-Methyl-2-oxopentanoate + CO2 + NADH + H+ (R10052, EC 1.1.1.85). Catalysed by 3-isopropylmalate dehydrogenase: leuB.
- 4-Methyl-2-oxopentanoate <=> L-Leucine. L-Leucine + 2-Oxoglutarate <=> 4-Methyl-2-oxopentanoate + L-Glutamate (R01090, EC 2.6.1.42). Catalysed by branched-chain amino acid aminotransferase: ilvE.
- 4-Methyl-2-oxopentanoate => 3-Methylbutanoyl-CoA. 4-Methyl-2-oxopentanoate + CoA + NAD+ <=> 3-Methylbutanoyl-CoA + CO2 + NADH + H+ (R01651, EC 1.2.1.25). Catalysed by dihydrolipoyl dehydrogenase: lpdA.
- 2-(2'-Methylthio)ethylmalic acid <=> 3-(2'-Methylthio)ethylmalic acid (R08620, EC 4.2.1.170). Catalysed by 3-isopropylmalate/(R)-2-methylmalate dehydratase large subunit: leuC.
- Links 2-Oxo-5-methylthiopentanoic acid and Homomethionine. 2-Oxo-5-methylthiopentanoic acid + L-Amino acid <=> Homomethionine + 2-Oxo acid (R08622, EC 2.6.1.-). Catalysed by branched-chain amino acid aminotransferase: ilvE.
- 2-(3'-Methylthio)propylmalic acid <=> 3-(3'-Methylthio)propylmalic acid (R08624, EC 4.2.1.170). Catalysed by 3-isopropylmalate/(R)-2-methylmalate dehydratase large subunit: leuC.
- Links 2-Oxo-6-methylthiohexanoic acid and Dihomomethionine. 2-Oxo-6-methylthiohexanoic acid + L-Amino acid <=> Dihomomethionine + 2-Oxo acid (R08626, EC 2.6.1.-). Catalysed by branched-chain amino acid aminotransferase: ilvE.
- 2-(4'-Methylthio)butylmalic acid <=> 3-(4'-Methylthio)butylmalic acid (R08628, EC 4.2.1.170). Catalysed by 3-isopropylmalate/(R)-2-methylmalate dehydratase large subunit: leuC.
- 2-(5'-Methylthio)pentylmalic acid <=> 3-(5'-Methylthio)pentylmalic acid (R08634, EC 4.2.1.170). Catalysed by 3-isopropylmalate/(R)-2-methylmalate dehydratase large subunit: leuC.
- 2-(6'-Methylthio)hexylmalic acid <=> 3-(6'-Methylthio)hexylmalic acid (R08641, EC 4.2.1.170). Catalysed by 3-isopropylmalate/(R)-2-methylmalate dehydratase large subunit: leuC.
- 2-(7'-Methylthio)heptylmalic acid <=> 3-(7'-Methylthio)heptylmalic acid (R08645, EC 4.2.1.170). Catalysed by 3-isopropylmalate/(R)-2-methylmalate dehydratase large subunit: leuC.

## Modules complete in this genome
- Valine/isoleucine biosynthesis, pyruvate => valine / 2-oxobutanoate => isoleucine (M00019)
- Ornithine biosynthesis, glutamate => ornithine (M00028)
- Citrate cycle, first carbon oxidation, oxaloacetate => 2-oxoglutarate (M00010)
- Citrate cycle, second carbon oxidation, 2-oxoglutarate => oxaloacetate (M00011)
- Leucine biosynthesis, 2-oxoisovalerate => 2-oxoisocaproate (M00432)
- Pyruvate oxidation, pyruvate => acetyl-CoA (M00307)

## Related pathways
- Citrate cycle (TCA cycle); Arginine biosynthesis; Alanine, aspartate and glutamate metabolism; Glycine, serine and threonine metabolism; Cysteine and methionine metabolism; Valine, leucine and isoleucine biosynthesis; Lysine biosynthesis; Lysine degradation; Pyruvate metabolism; Propanoate metabolism; Methane metabolism
